AGORA2 Escherichia coli KTE240: Pyrimidine catabolism
Organism: Escherichia coli KTE240
16 reactions and 21 genes.

1. ATP:2-deoxy-5-hydroxymethylcytidine-5-diphosphate phosphotransferase
   2-Deoxy-5-hydroxymethylcytidine-5-diphosphate + ATP ⇌ 2-Deoxy-5-hydroxymethylcytidine-5-triphosphate + ADP  (cytosol)
   Genes: WP_000963841.1

2. Cytosine Deaminase, EC 3.5.4.1
   cytosine + Water + proton → Ammonium + uracil  (cytosol)
   Genes: A19A_RS19100 or WP_000069181.1

3. Pyrimidine-Nucleoside Phosphorylase (Uracil), EC 2.4.2.2, 2.4.2.3
   hydrogenphosphate + Uridine ⇌ alpha-D-Ribose 1-phosphate + uracil  (cytosol)
   Genes: A19A_RS02950 or WP_000045178.1

4. dCTP aminohydrolase (dUMP-forming)
   dCTP + 2 Water → dUMP + Ammonium + Diphosphate  (cytosol)
   Genes: WP_016239291.1 or A19A_RS11440

5. 5-Nucleotidase (dUMP), EC 3.1.3.5, 3.1.3.89
   dUMP + Water → Deoxyuridine + hydrogenphosphate  (cytosol)
   Genes: (A19A_RS02415 or A19A_RS02420 or A19A_RS02405 or A19A_RS18495) or A19A_RS08755

6. Dihydropyrimidinase (5, 6-Dihydrouracil), EC 3.5.2.2
   5,6-dihydrouracil + Water → N-carbamoyl-beta-alaninate + proton  (cytosol)
   Genes: A19A_RS22380

7. Dihydropyrimidinase (Dihydrothymine), EC 3.5.2.2
   5,6-dihydrothymine + Water → 3-Ureidoisobutyrate + proton  (cytosol)
   Genes: A19A_RS22380

8. DUTP Diphosphatase, EC 3.6.1.-, 3.6.1.23, 3.6.1.9
   dUTP + Water → dUMP + proton + Diphosphate  (cytosol)
   Genes: (A19A_RS03940 or WP_000976066.1) or (WP_000892317.1 or A19A_RS06765 or WP_001305111.1)

9. 5-Methylcytosine aminohydrolase, EC 3.5.4.1
   5-Methylcytosine + Water + proton → Ammonium + Thymine  (cytosol)
   Genes: WP_000069181.1 or A19A_RS19100

10. Thymidine Phosphorylase, EC 2.4.2.2, 2.4.2.4
   hydrogenphosphate + Thymidine ⇌ 2-Deoxy-D-ribose 1-phosphate + Thymine  (cytosol)
   Genes: A19A_RS20880 or WP_000477823.1

11. 5-Nucleotidase (UMP), EC 3.1.3.5
   Water + UMP → hydrogenphosphate + Uridine  (cytosol)
   Genes: A19A_RS18495 or A19A_RS02405 or A19A_RS02415 or A19A_RS02420

12. 5-Nucleotidase (dCMP), EC 3.1.3.5, 3.1.3.89
   dCMP + Water → Deoxycytidine + hydrogenphosphate  (cytosol)
   Genes: A19A_RS02420 or A19A_RS02415 or A19A_RS02405 or A19A_RS18495

13. Deoxycytidine Deaminase, EC 3.5.4.5
   Deoxycytidine + Water + proton → Deoxyuridine + Ammonium  (cytosol)
   Genes: (A19A_RS11440 or WP_016239291.1) or A19A_RS18245

14. 5-Nucleotidase (CMP), EC 3.1.3.5, 3.1.3.91
   CMP + Water → Cytidine + hydrogenphosphate  (cytosol)
   Genes: A19A_RS02415 or A19A_RS02420 or A19A_RS02405 or A19A_RS18495

15. Cytidine Deaminase, EC 3.5.4.5
   Cytidine + Water + proton → Ammonium + Uridine  (cytosol)
   Genes: (WP_016239291.1 or A19A_RS11440) or A19A_RS18245

16. 5-Nucleotidase (dTMP), EC 3.1.3.35, 3.1.3.5, 3.1.3.89
   dTMP + Water → hydrogenphosphate + Thymidine  (cytosol)
   Genes: A19A_RS02420 or A19A_RS02415 or A19A_RS18495 or A19A_RS02405